# Cardiolipin Biosynthesis CL(20:4(5Z,8Z,11Z,14Z)/20:2(11Z,14Z)/18:2(9Z,12Z)/18:2(9Z,12Z)) (SMP0072115, PW073131)

Organism: Mus musculus
Category: Metabolite Pathway / Metabolic
Propagated by homology from SMP0029695

## Description
Cardiolipin (CL) is an important component of the inner mitochondrial membrane where it constitutes about 20% of the total lipid composition. It is essential for the optimal function of numerous enzymes that are involved in mitochondrial energy metabolism (Wikipedia). Cardiolipin biosynthesis occurs mainly in the mitochondria, but there also exists an alternative synthesis route for CDP-diacylglycerol that takes place in the endoplasmic reticulum. This second route may supplement this pathway. All membrane-localized enzymes are coloured dark green in the image. First, dihydroxyacetone phosphate (or glycerone phosphate) from glycolysis is used by the cytosolic enzyme glycerol-3-phosphate dehydrogenase [NAD(+)] to synthesize sn-glycerol 3-phosphate. Second, the mitochondrial outer membrane enzyme glycerol-3-phosphate acyltransferase esterifies an acyl-group to the sn-1 position of sn-glycerol 3-phosphate to form 1-acyl-sn-glycerol 3-phosphate (lysophosphatidic acid or LPA). Third, the enzyme 1-acyl-sn-glycerol-3-phosphate acyltransferase converts LPA into phosphatidic acid (PA or 1,2-diacyl-sn-glycerol 3-phosphate) by esterifying an acyl-group to the sn-2 position of the glycerol backbone. PA is then transferred to the inner mitochondrial membrane to continue cardiolipin synthesis. Fourth, magnesium-dependent phosphatidate cytidylyltransferase catalyzes the conversion of PA into CDP-diacylglycerol. Fifth, CDP-diacylglycerol--glycerol-3-phosphate 3-phosphatidyltransferase synthesizes phosphatidylglycerophosphate (PGP). Sixth, phosphatidylglycerophosphatase and protein-tyrosine phosphatase dephosphorylates PGP to form phosphatidylglycerol (PG). Last, cardiolipin synthase catalyzes the synthesis of cardiolipin by transferring a phosphatidyl group from a second CDP-diacylglycerol to PG. It requires a divalent metal cation cofactor.

## Proteins
Glycerol-3-phosphate acyltransferase 1, mitochondrial (Gpam, Q61586); Phosphatidylglycerophosphatase and protein-tyrosine phosphatase 1 (Ptpmt1, Q66GT5); CDP-diacylglycerol--glycerol-3-phosphate 3-phosphatidyltransferase, mitochondrial (Pgs1, Q8BHF7); Phosphatidate cytidylyltransferase 2 (Cds2, Q99L43); 1-acyl-sn-glycerol-3-phosphate acyltransferase epsilon (Agpat5, Q9D1E8); Cardiolipin synthase (CMP-forming) (Crls1, Q80ZM8); Glycerol-3-phosphate dehydrogenase [NAD(+)], cytoplasmic (Gpd1, P13707)

## Metabolites
Arachidonyl-CoA; CDP-DG(18:2(9Z,12Z)/18:2(9Z,12Z)); CDP-DG(20:4(5Z,8Z,11Z,14Z)/20:2(11Z,14Z)); CL(20:4(5Z,8Z,11Z,14Z)/20:2(11Z,14Z)/18:2(9Z,12Z)/18:2(9Z,12Z)); Coenzyme A; Cytidine monophosphate; Cytidine triphosphate; Dihydroxyacetone phosphate; Eicosadienoyl-CoA; Glycerol 3-phosphate; Hydrogen Ion; LPA(20:4(5Z,8Z,11Z,14Z)/0:0); NAD; NADH; PA(20:4(5Z,8Z,11Z,14Z)/20:2(11Z,14Z)); PG(20:4(5Z,8Z,11Z,14Z)/20:2(11Z,14Z)); PGP(20:4(5Z,8Z,11Z,14Z)/20:2(11Z,14Z)); Phosphate; Pyrophosphate; Water

## Steps
1. NADH + Dihydroxyacetone phosphate + Hydrogen Ion => NAD + Glycerol 3-phosphate; catalyst: Glycerol-3-phosphate dehydrogenase [NAD(+)], cytoplasmic (Gpd1)
2. Arachidonyl-CoA + Glycerol 3-phosphate => Coenzyme A + LPA(20:4(5Z,8Z,11Z,14Z)/0:0); catalyst: Glycerol-3-phosphate acyltransferase 1, mitochondrial (Gpam)
3. LPA(20:4(5Z,8Z,11Z,14Z)/0:0) + Eicosadienoyl-CoA => Coenzyme A + PA(20:4(5Z,8Z,11Z,14Z)/20:2(11Z,14Z)); catalyst: 1-acyl-sn-glycerol-3-phosphate acyltransferase epsilon (Agpat5)
4. Transport: PA(20:4(5Z,8Z,11Z,14Z)/20:2(11Z,14Z)) [Mitochondrial Outer Membrane] => PA(20:4(5Z,8Z,11Z,14Z)/20:2(11Z,14Z)) [Mitochondrial Inner Membrane]
5. Cytidine triphosphate + PA(20:4(5Z,8Z,11Z,14Z)/20:2(11Z,14Z)) => CDP-DG(20:4(5Z,8Z,11Z,14Z)/20:2(11Z,14Z)) + Pyrophosphate; catalyst: Phosphatidate cytidylyltransferase 2 (Cds2); EC 2.7.7.41
6. CDP-DG(20:4(5Z,8Z,11Z,14Z)/20:2(11Z,14Z)) + Glycerol 3-phosphate => Cytidine monophosphate + PGP(20:4(5Z,8Z,11Z,14Z)/20:2(11Z,14Z)); catalyst: CDP-diacylglycerol--glycerol-3-phosphate 3-phosphatidyltransferase, mitochondrial (Pgs1); EC 2.7.8.5
7. Water + PGP(20:4(5Z,8Z,11Z,14Z)/20:2(11Z,14Z)) => PG(20:4(5Z,8Z,11Z,14Z)/20:2(11Z,14Z)) + Phosphate; catalyst: Phosphatidylglycerophosphatase and protein-tyrosine phosphatase 1 (Ptpmt1)
8. CDP-DG(18:2(9Z,12Z)/18:2(9Z,12Z)) + PG(20:4(5Z,8Z,11Z,14Z)/20:2(11Z,14Z)) => Cytidine monophosphate + CL(20:4(5Z,8Z,11Z,14Z)/20:2(11Z,14Z)/18:2(9Z,12Z)/18:2(9Z,12Z)); catalyst: Cardiolipin synthase (CMP-forming) (Crls1)

## Linked pathways
Glycolysis via Dihydroxyacetone phosphate

## References
PMID 22409430